Cardiolipin Biosynthesis CL(i-13:0/i-15:0/i-14:0/i-20:0) (SMP0058021, PW058946)

Organism: Homo sapiens
Category: Disease

Description
Cardiolipin (CL) is an important component of the inner mitochondrial membrane where it constitutes about 20% of the total lipid composition. It is essential for the optimal function of numerous enzymes that are involved in mitochondrial energy metabolism. (Wikipedia) Cardiolipin biosynthesis occurs mainly in the mitochondria, but there also exists an alternative synthesis route for CDP-diacylglycerol that takes place in the endoplasmic reticulum. This second route may supplement this pathway. All membrane-localized enzymes are coloured dark green in the image. First, dihydroxyacetone phosphate (or glycerone phosphate) from glycolysis is used by the cytosolic enzyme glycerol-3-phosphate dehydrogenase [NAD(+)] to synthesize sn-glycerol 3-phosphate. Second, the mitochondrial outer membrane enzyme glycerol-3-phosphate acyltransferase esterifies an acyl-group to the sn-1 position of sn-glycerol 3-phosphate to form 1-acyl-sn-glycerol 3-phosphate (lysophosphatidic acid or LPA). Third, the enzyme 1-acyl-sn-glycerol-3-phosphate acyltransferase converts LPA into phosphatidic acid (PA or 1,2-diacyl-sn-glycerol 3-phosphate) by esterifying an acyl-group to the sn-2 position of the glycerol backbone. PA is then transferred to the inner mitochondrial membrane to continue cardiolipin synthesis. Fourth, magnesium-dependent phosphatidate cytidylyltransferase catalyzes the conversion of PA into CDP-diacylglycerol. Fifth, CDP-diacylglycerol--glycerol-3-phosphate 3-phosphatidyltransferase synthesizes phosphatidylglycerophosphate (PGP). Sixth, phosphatidylglycerophosphatase and protein-tyrosine phosphatase dephosphorylates PGP to form phosphatidylglycerol (PG). Last, cardiolipin synthase catalyzes the synthesis of cardiolipin by transferring a phosphatidyl group from a second CDP-diacylglycerol to PG. It requires a divalent metal cation cofactor. Newly synthesized cardiolipins undergo remodeling, a process carried out by the enzyme tafazzin. A mutated tafazzin gene disrupts this post-synthetic remodeling and causes Barth syndrome (BTHS), an X-linked human disease (PMID: 16973164). BTHS patients seem to lack acyl specificity and consequently, many potential cardiolipin species can exist (PMID: 16226238).

Proteins
Phosphatidate cytidylyltransferase 2 (CDS2, O95674); Cardiolipin synthase (CRLS1, Q9UJA2); CDP-diacylglycerol--glycerol-3-phosphate 3-phosphatidyltransferase, mitochondrial (PGS1, Q32NB8); Glycerol-3-phosphate acyltransferase 1, mitochondrial (GPAM, Q9HCL2); Glycerol-3-phosphate dehydrogenase [NAD(+)], cytoplasmic (GPD1, P21695); Phosphatidylglycerophosphatase and protein-tyrosine phosphatase 1 (PTPMT1, Q8WUK0); 1-acyl-sn-glycerol-3-phosphate acyltransferase epsilon (AGPAT5, Q9NUQ2)

Metabolites
CDP-DG(i-13:0/i-15:0); CDP-DG(i-14:0/i-20:0); CL(i-13:0/i-15:0/i-14:0/i-20:0); Coenzyme A; Cytidine monophosphate; Cytidine triphosphate; Dihydroxyacetone phosphate; Glycerol 3-phosphate; Hydrogen Ion; Isopentadecanoyl-CoA; Isotridecanoyl-CoA; LPA(i-13:0/0:0); NAD; NADH; PA(i-13:0/i-15:0); PG(i-13:0/i-15:0); PGP(i-13:0/i-15:0); Phosphate; Pyrophosphate; Water

Reactions
1. NADH + Dihydroxyacetone phosphate + Hydrogen Ion => NAD + Glycerol 3-phosphate; catalysed by Glycerol-3-phosphate dehydrogenase [NAD(+)], cytoplasmic (GPD1)
2. Isotridecanoyl-CoA + Glycerol 3-phosphate => Coenzyme A + LPA(i-13:0/0:0); catalysed by Glycerol-3-phosphate acyltransferase 1, mitochondrial (GPAM)
3. LPA(i-13:0/0:0) + Isopentadecanoyl-CoA => Coenzyme A + PA(i-13:0/i-15:0); catalysed by 1-acyl-sn-glycerol-3-phosphate acyltransferase epsilon (AGPAT5)
4. PA(i-13:0/i-15:0) + Cytidine triphosphate => CDP-DG(i-13:0/i-15:0) + Pyrophosphate; catalysed by Phosphatidate cytidylyltransferase 2 (CDS2); EC 2.7.7.41
5. CDP-DG(i-13:0/i-15:0) + Glycerol 3-phosphate => Cytidine monophosphate + PGP(i-13:0/i-15:0); catalysed by CDP-diacylglycerol--glycerol-3-phosphate 3-phosphatidyltransferase, mitochondrial (PGS1); EC 2.7.8.5
6. Water + PGP(i-13:0/i-15:0) => PG(i-13:0/i-15:0) + Phosphate; catalysed by Phosphatidylglycerophosphatase and protein-tyrosine phosphatase 1 (PTPMT1)
7. PG(i-13:0/i-15:0) + CDP-DG(i-14:0/i-20:0) => Cytidine monophosphate + CL(i-13:0/i-15:0/i-14:0/i-20:0); catalysed by Cardiolipin synthase (CRLS1)

Linked pathways
Glycolysis via Dihydroxyacetone phosphate

References
PMID 16678169, PMID 21173190, PMID 22409430, PMID 18238778, PMID 16460752, PMID 24549054, PMID 7772607, PMID 14702039, PMID 17974005